zhow (y1zh2/the-GEM-of-Kosakonia), a genome-scale metabolic model of an organism or community that the file does not name: subsystems with one or two reactions
The model file names no subsystems; reactions are grouped by the subsystem or pathway that their identifiers have in BiGG, VMH, KEGG or MetaCyc, so a group may be only a fragment of its pathway.

Glycolysis
- 2-Dehydro-D-gluconate + ATP + 2 H+ → 6-Phospho-2-dehydro-D-gluconate + ADP in the cytosol. Dehydrogluconokinase (EC 2.7.1.13), encoded by orf00162.
- 6-Phospho-2-dehydro-D-gluconate + NADPH ⇌ 6-Phospho-D-gluconate + 2 H+ + NADP+ in the cytosol. Phosphogluconate 2 dehydrogenase (EC 1.1.1.43), no gene assigned.

Benzoate degradation
- CoA + 3-Oxoadipyl-CoA → Acetyl-CoA + Succinyl-CoA in the cytosol. 3-oxoadipyl-CoA thiolase (EC 2.3.1.16, 2.3.1.174), encoded by orf00769.
- 4-Carboxymuconolactone + H+ → 5-Oxo-4,5-dihydrofuran-2-acetate + CO2 in the cytosol. 4 carboxymuconolactone decarboxylase (EC 4.1.1.44), no gene assigned.

Energy Production and Conversion
- H+ + Pyruvate + Thiamine diphosphate → CO2 + Hydroxy ethyl Thiamin diphosphate in the cytosol. Acetolactate synthase (EC 2.2.1.6), no gene assigned.

Riboflavin metabolism
- FMN C17H19N4O9P + H2O → Phosphate + Riboflavin C17H20N4O6 in the cytosol. Acid phosphatase (FMN) (EC 3.1.3.102, 3.1.3.2), encoded by orf01491 or orf03278 or orf04124.

Selenoamino acid metabolism
- ATP + H+ + Selenate → Adenylylselenate + Diphosphate in the cytosol. Selenate adenylyltransferase (EC 2.7.7.4), no gene assigned.
- Adenylylselenate + ATP → 3'-Phosphoadenylylselenate + ADP + H+ in the cytosol. Adenylyl-selenate kinase (EC 2.7.1.25), no gene assigned.

aminophosphonate metabolism
- 2-Aminoethylphosphonate + Pyruvate → Phosphonoacetaldehyde + L-Alanine + H+ in the cytosol. 2 aminoethylphosphonate pyruvate transaminase (EC 2.6.1.37), no gene assigned.

Coenzymes and prosthetic groups
- 5-amino-1-(5-phospho-D-ribosyl)imidazole + H2O → 4-Amino-5-hydroxymethyl-2-methylpyrimidine + Glycolaldehyde + 0.5 O2 + Phosphate in the cytosol. 4 amino 5 hydroxymethyl 2 methylpyrimidine synthetase, encoded by orf01434 or orf01945.

IMP Biosynthesis
- 5-amino-1-(5-phospho-D-ribosyl)imidazole + CO2 ⇌ 5-amino-1-(5-phospho-D-ribosyl)imidazole-4-carboxylate + H+ in the cytosol. Phosphoribosylaminoimidazole carboxylase (EC 4.1.1.21), encoded by orf00060.

TCA cycle
- Dihydrolipoamide + NAD+ → H+ + Lipoamide + NADH in the cytosol. Pyruvate dehydrogenase (dihydrolipoamide dehydrogenase) reversible (EC 1.8.1.4), encoded by orf03264.
- 2-Oxoglutarate + H+ + Lipoamide ⇌ CO2 + S Succinyldihydrolipoamide in the cytosol. Oxoglutarate dehydrogenase (lipoamide) (EC 1.2.4.2), no gene assigned.

Stickland Reaction
- 2-Oxoglutarate + D-Alanine ⇌ D-Glutamate + Pyruvate in the cytosol. D-alanine transaminase (EC 2.6.1.21), encoded by orf03958.

1 2 Propanediol Catabolism
- H+ + NADH + Propanal ⇌ NAD+ + 1-Propanol in the cytosol. Alcohol dehydrogenase Propanal (EC 1.1.1.1, 1.1.1.2, 1.1.1.202, 1.1.1.21, 1.1.1.51), encoded by orf04228.

Tryptophan metabolism
- H2O + Indole 3 acetaldehyde + NAD+ → 2 H+ + Indole 3 acetate + NADH in the cytosol. Aldehyde dehydrogenase (indole-3-acetaldehyde, NAD) (EC 1.2.1.3), encoded by orf01953.
- 2-Oxoglutarate + L-Tryptophan ⇌ L-Glutamate + Indolepyruvate in the cytosol. Tryptophan transaminase (EC 2.6.1.27), encoded by orf04004.

Other Amino Acid Metabolism
- Acetamide + H2O → Acetate + Ammonium in the cytosol. Amidase (EC 3.5.1.4), encoded by orf03427.
- Choline + NAD+ → Betaine aldehyde + H+ + NADH in the cytosol. Choline dehydrogenase (EC 1.1.1.1), encoded by orf02056 or orf03766 or orf04228.

Ubiquinone Biosynthesis
- 2-Demethylmenaquinone 8 + S-Adenosyl-L-methionine + H+ → S-Adenosyl-L-homocysteine + Menaquinol 8 in the cytosol. S-adenosylmethione:2-demthylmenaquinone methyltransferase (menaquinone 8), encoded by orf02825.

Sulfur metabolism
- Adenosine 5'-phosphosulfate + Reduced thioredoxin → AMP + 2 H+ + Sulfite + Oxidized thioredoxin in the cytosol. Adenosine 5'-phosphosulfate reductase; (EC 1.8.4.10), encoded by orf03209.
- Oxidized glutathione + Hydrogen sulfide + Sulfite → 2 Reduced glutathione + Thiosulfate in the cytosol. Thiosulfate Reductase (EC 2.8.1.3), no gene assigned.

ROS Detoxification
- 2 Hydrogen peroxide → 2 H2O + O2 in the cytosol. Catalase (EC 1.11.1.21, 1.11.1.6), encoded by orf01966 or orf01969 or orf02514.
- 2 H+ + 2 Superoxide anion → Hydrogen peroxide + O2 in the cytosol. Superoxide dismutase (EC 1.15.1.1), encoded by orf04215.

Cell Envelope Biosynthesis, Cellulose Metabolism
- H2O [cytosol] + 4 UDPglucose [cytosol] → Cellulose (n=4 repeating units) [periplasm] + 4 H+ [cytosol] + 4 UDP [cytosol]. Cellulose synthase  UDP forming, encoded by orf00193 and orf00194 and orf00196.
- Cellulose (n=4 repeating units) + H2O → 2 Cellobiose in the periplasm. Endo 1 4 D glucanase cellolose, encoded by orf00195.

Sulfite metabolism
- Hydrogen cyanide + Thiosulfate → H+ + Sulfite + Thiocyanate in the cytosol. Cyanide sulfurtransferase (EC 2.8.1.1), encoded by orf00119 or orf00295 or orf00939 or orf01129.

One carbon pool by folate
- 7,8-Dihydrofolate + H+ + NADH → NAD+ + 5,6,7,8-Tetrahydrofolate in the cytosol. Dihydrofolate reductase (NAD+) (EC 1.5.1.3), no gene assigned.

Methionine Salvage
- 2,3-diketo-5-methylthio-1-phosphopentane + H2O → 1,2-Dihydroxy-5-(methylthio)pent-1-en-3-one + Phosphate in the cytosol. Enolase-phosphatase E1 (EC 3.1.3.77), encoded by orf03120.

Methane metabolism
- Formate + NAD+ → CO2 + NADH in the cytosol. Formate dehydrogenase (EC 1.2.1.2), encoded by orf00891 or orf02882 or orf04234 or orf04240 or (orf01960 and orf04234).

Phosphate and sulfur
- Flavin mononucleotide reduced C17H21N4O9P + O2 + Taurine → Aminoacetaldehyde C2H5NO + FMN C17H19N4O9P + H2O + H+ + Sulfite in the cytosol. FMN dependent monooxygenase  taurine, no gene assigned.
- 3 H2O + Hydrogen sulfide + 3 NADP+ ⇌ 5 H+ + 3 NADPH + Sulfite in the cytosol. Sulfite reductase  NADPH2 (EC 1.8.1.2), encoded by orf04274.

Membrane bioenergetics
- FMN C17H19N4O9P + H+ + NADPH → Flavin mononucleotide reduced C17H21N4O9P + NADP+ in the cytosol. FMN reductase  NADPH dependent, encoded by orf02891.

Cholesterol metabolism
- Farnesyl diphosphate + Isopentenyl diphosphate → Geranylgeranyl diphosphate + Diphosphate in the cytosol. Farnesyltranstransferase (EC 2.5.1.29), encoded by orf02653.

Vitamin B12 and protoheme metabolism
- Adenosyl cobinamide + GTP ⇌ Adenosyl cobinamide phosphate + GDP + H+ in the cytosol. GDOCBIK, no gene assigned.

Putative Transporters
- D-Glucarate [extracellular space] + H+ [extracellular space] → D-Glucarate [cytosol] + H+ [cytosol]. D-glucarate transport via proton symport, reversible, encoded by orf02281.

Alternate Carbon and Nitrogen source, Dipeptide Metabolism
- Glycylglycine + H2O → 2 Glycine in the cytosol. Hydrolysis of glycylycine for uptake, no gene assigned.
- H2O + Leucylleucine ⇌ 2 L-Leucine in the cytosol. Hydrolysis of Leucylleucine in the small intestine for cellular uptake (EC 3.4.13), no gene assigned.

Glutathione metabolism
- 2 Reduced glutathione + Hydrogen peroxide → Oxidized glutathione + 2 H2O in the cytosol. Glutathione peridoxase (EC 1.11.1.9), encoded by orf02491 or orf02590.
- Reduced glutathione + H2O → Cys Gly + L-Glutamate in the cytosol. Glutathione hydralase (periplasmic) (EC 3.4.19.13), encoded by orf03438.

Phenylacetyl-CoA pathway
- (3S)-3-Hydroxyadipyl-CoA → Hydrogen + 3-Oxoadipyl-CoA in the cytosol. 3-hydroxyadipyl-CoA dehydrogenase, no gene assigned.

Nitrite metabolism
- 2 H+ + Hydroxylamine + NADH ⇌ H2O + NAD+ + Ammonium in the cytosol. Hydroxylamine reductase (EC 1.7.1.10, 1.7.99.1), encoded by orf02866.

Tyrosine metabolism
- 2-Hydroxyhepta-2-4-dienedioate ⇌ 2-Oxohept-3-ene-1,7-dioate in the cytosol. 2-hydroxyhepta-2,4-diene-1,7-dioate isomerase, encoded by orf00667.
- 2-Oxohept-3-ene-1,7-dioate + H2O → 2,4-Dihydroxyhept-2-enedioate in the cytosol. 2-oxo-hept-3-ene-1,7-dioate hydratase (EC 4.2.1.-), no gene assigned.

Terpenoid backbone biosynthesis
- Hydroxymethylglutaryl CoA → Acetoacetate + Acetyl-CoA in the cytosol. Hydroxymethylglutaryl-CoA lyase (EC 4.1.3.4), encoded by orf02280.

Aromatic Compounds Degradation, Toluene Pathway
- 4-Hydroxy-2-oxohexanoic acid → Propanal + Pyruvate in the cytosol. 4-hydroxy-2-oxopentanoate aldolase(p-xylene) (EC 4.1.2.n4, 4.1.3.39, 4.1.3.43), no gene assigned.

Polyprenyl Metabolism
- Geranylgeranyl diphosphate + 7 Isopentenyl diphosphate + H+ → 7 Diphosphate + Undecaprenyl diphosphate in the cytosol. IPDPUDCT, no gene assigned.

Fatty acid elongation
- Acetyl-CoA + 20 H+ + 7 Malonyl CoA + 14 NADPH → 7 CO2 + 8 CoA + 6 H2O + Hexadecanoate (n-C16:0) + 14 NADP+ in the cytosol. B-ketoacyl synthetase (palmitate, n-C16:0) (EC 2.3.1.41, 2.3.1.85), encoded by orf04155 or (orf02766 and orf04153 and orf04155).

L-alpha-aminoadipic acid (L-AAA) biosynthesis
- 2-Oxoglutarate + L-Lysine ⇌ L 2 Aminoadipate 6 semialdehyde + L-Glutamate in the cytosol. R00457, no gene assigned.

Alternate Carbon
- D-Mannose ⇌ D-Glucose in the cytosol. Manose epimerase, no gene assigned.

Valine, leucine and isoleucine degradation
- 3-Methylbut-2-enoyl-CoA + ATP + Bicarbonate → 3-Methylglutaconyl-CoA + ADP + Phosphate + H+ in the cytosol. MCTC_1, encoded by orf01288.
- 3-Methylglutaconyl-CoA + H2O ⇌ Hydroxymethylglutaryl CoA in the cytosol. Methylglutaconyl-CoA hydratase (EC 4.2.1.18), no gene assigned.

Propanoate metabolism
- CoA + (S)-Methylmalonate semialdehyde + NAD+ → CO2 + NADH + Propanoyl-CoA in the cytosol. (S)-Methylmalonate semialdehyde:NAD+ oxidoreductase (CoA-propanoylating) (EC 1.2.1.27), no gene assigned.
- FAD + Propanoyl-CoA ⇌ FADH2 + Propenoyl-CoA in the cytosol. PPNDH2, no gene assigned.

Lipid Metabolism
- H2O + NAD+ ⇌ AMP + NMN + 2 H+ in the cytosol. NAD diphosphatase, peroxisomal, encoded by orf00085.

beta-Alanine metabolism
- L-Carnosine + H2O → Beta-Alanine + L-Histidine in the cytosol. Nalpha-(beta-alanyl)-L-histidine hydrolase IR, encoded by orf02643.

Other
- H+ + Ammonia ⇌ Ammonium in the cytosol. Ammomnium proton dissociation, spontaneous (no gene).

NAD Metabolism
- H+ + Nicotinamide + 5-Phospho-alpha-D-ribose 1-diphosphate → NMN + Diphosphate in the cytosol. NMN synthetase (EC 2.4.2.12), encoded by orf00355.

Biomass and maintenance functions
- ATP + H2O → ADP + H+ + Phosphate in the cytosol. Nucleoside-triphosphatase (ATP) (EC 3.6.1.15, 3.6.1.3, 3.6.1.5, 3.6.1.8, 3.6.3.1, 3.6.3.10, 3.6.3.11, 3.6.3.12, 3.6.3.14, 3.6.3.15, 3.6.3.16, 3.6.3.17, 3.6.3.18, 3.6.3.19, 3.6.3.2, 3.6.3.20, 3.6.3.21, 3.6.3.22, 3.6.3.23, 3.6.3.24, 3.6.3.25, 3.6.3.26, 3.6.3.27, 3.6.3.28, 3.6.3.29, 3.6.3.3, 3.6.3.30, 3.6.3.31, 3.6.3.32, 3.6.3.33, 3.6.3.34, 3.6.3.35, 3.6.3.36, 3.6.3.37, 3.6.3.38, 3.6.3.39, 3.6.3.4, 3.6.3.40, 3.6.3.41, 3.6.3.42, 3.6.3.43, 3.6.3.44, 3.6.3.46, 3.6.3.47, 3.6.3.48, 3.6.3.49, 3.6.3.5, 3.6.3.50, 3.6.3.51, 3.6.3.52, 3.6.3.53, 3.6.3.54, 3.6.3.6, 3.6.3.7, 3.6.3.8, 3.6.3.9, 3.6.4.1, 3.6.4.10, 3.6.4.11, 3.6.4.12, 3.6.4.13, 3.6.4.2, 3.6.4.3, 3.6.4.4, 3.6.4.5, 3.6.4.6, 3.6.4.7, 3.6.4.8, 3.6.4.9), encoded by orf03646 or orf03899.
- ATP + H2O → ADP + H+ + Phosphate in the cytosol. ATP maintenance requirement (EC 3.6.1.15, 3.6.1.3, 3.6.1.5), no gene assigned.

ORN transport
- ATP [cytosol] + H2O [cytosol] + Ornithine [extracellular space] → ADP [cytosol] + H+ [cytosol] + Ornithine [cytosol] + Phosphate [cytosol]. Ornithine transport via ABC system (EC 3.6.3.21), encoded by orf01469.

Gluconeogenesis
- S-Acetyldihydrolipoamide + CoA ⇌ Acetyl-CoA + Dihydrolipoamide in the cytosol. Pyruvate dehydrogenase (dihydrolipoamide) reversible (EC 2.3.1.12, 2.3.1.168), encoded by orf03265.

Phenylalanine metabolism
- H2O + O2 + Phenethylamine → Hydrogen peroxide + Ammonium + Phenylacetaldehyde in the cytosol. Phenethylamine oxidase (EC 1.4.3.21, 1.4.3.22, 1.4.3.4, 1.4.3.6), no gene assigned.

Aromatic Compounds Degradation, Homogentisate pathway
- O2 + L-Phenylalanine + Tetrahydromonapterin → Dihydromonapterin + H2O + L-Tyrosine in the cytosol. L Phenylalanine tetrahydrobiopterinoxygen oxidoreductase  Tetrahydromonapterin, no gene assigned.

Phosphonate and phosphate metabolism
- Phosphonoacetaldehyde + H2O + H+ + NAD+ → NADH + Phosphonoacetate in the cytosol. PHHL2, no gene assigned.
- H2O + Phosphonoacetate ⇌ Acetate + 3 H+ + Phosphate in the cytosol. PHHL, encoded by orf03947.

Calvin cycle/Pentose phosphate pathway
- D-Fructose 6-phosphate + Phosphate → Acetyl phosphate + D-Erythrose 4-phosphate + H2O in the cytosol. Phosphoketolase (fructose-6-phosphate utilizing), encoded by orf01976.

Purine metabolism (De novo)
- ATP + Glycine + 5-Phospho-beta-D-ribosylamine ⇌ ADP + N1-(5-Phospho-D-ribosyl)glycinamide + H+ + Phosphate in the cytosol. Phosphoribosylamine---glycine ligase (EC 6.3.4.13), no gene assigned.

Aromatic Compounds Degradation, Phenylacetyl CoA Catabolom
- H+ + Phenylpyruvate → CO2 + Phenylacetaldehyde in the cytosol. Phenylpyruvate decarboxylase (EC 4.1.1.-, 4.1.1.43), encoded by orf00250.

Translation
- Alpha-D-Ribose 5-phosphate + Uracil → H2O + Pseudouridine 5 phosphate in the cytosol. Pseudouridylate synthase, encoded by orf01071.

Raffinose Metabolism
- H2O + Raffinose → D-Fructose + Melibiose in the cytosol. Raffinose hydrolyzing enzyme (EC 3.2.1.26), encoded by orf01987.

Secondary transporters
- H+ [extracellular space] + D-Sorbitol [extracellular space] → H+ [cytosol] + D-Sorbitol [cytosol]. D sorbitol transport in via proton symport, encoded by orf03569.

superoxide radicals degradation
- 2 H+ + 2 Superoxide anion → Hydrogen peroxide + O2 in the periplasm. Superoxide dismutase (EC 1.15.1.1), encoded by orf02442.

Oxidoreduction of electron transfer metabolites
- H+ + NADPH + Succinyl-CoA ⇌ CoA + NADP+ + Succinic semialdehyde in the cytosol. Succinyl-coA reductase (NADPH) (EC 1.2.1.76), encoded by orf00444.

Folate biosynthesis
- Folate + 2 H+ + 2 NADPH → 2 NADP+ + 5,6,7,8-Tetrahydrofolate in the cytosol. 5,6,7,8-Tetrahydrofolate:NADP+ oxidoreductase (EC 1.5.1.3), no gene assigned.

Thiamine metabolism
- H2O + Thiamin → 4-Amino-5-hydroxymethyl-2-methylpyrimidine + 4-Methyl-5-(2-hydroxyethyl)-thiazole + H+ in the cytosol. Thiaminase (EC 3.5.99.2), no gene assigned.

Aminosugar metabolism
- H2O + UDP-N-acetyl-D-glucosamine ⇌ N-Acetyl-D-mannosamine + H+ + UDP in the cytosol. UDP-N-acetyl-D-glucosamine 2-epimerase (Hydrolysis) (EC 3.2.1.183, 5.1.3.14, 5.1.3.7), no gene assigned.

Nucleotides and nucleic acids
- 2 H2O + O2 + Urate → Allantoin + CO2 + Hydrogen peroxide in the cytosol. Uricase (EC 1.7.3.3), encoded by orf03472.